Model Exported from COBRA Toolbox (duartetorreserick/Genome-scale_metabolic_reconstruction): L-arginine degradation V (arginine deiminase pathway)
Organism: an organism or community that the file does not name
3 reactions and 3 genes.
The model file names no subsystems; reactions are grouped by the subsystem or pathway that their identifiers have in BiGG, VMH, KEGG or MetaCyc, so a group may be only a fragment of its pathway.

- 2 H+ + carbamate → CO2 + ammonium in the cytosol. carbamate hydro-lyase, no gene assigned.
- ATP + carbamate ⇌ ADP + carbamoyl phosphate in the cytosol. ATP:carbamate phosphotransferase, encoded by G_PHVUL.009G147600 or G_PHVUL.005G137400.
- L-ornithine + carbamoyl phosphate ⇌ H+ + phosphate + L-citrulline in the cytosol. Carbamoyl-phosphate:L-ornithine carbamoyltransferase (EC 2.1.3.3), encoded by G_PHVUL.009G059600.